Cardiolipin Biosynthesis CL(16:0/18:1(9Z)/22:5(7Z,10Z,13Z,16Z,19Z)/18:1(11Z)) (SMP0027253, PW028130)

Organism: Homo sapiens
Category: Metabolic

Summary:
Cardiolipin (CL) is an important component of the inner mitochondrial membrane where it constitutes about 20% of the total lipid composition. It is essential for the optimal function of numerous enzymes that are involved in mitochondrial energy metabolism. (Wikipedia) Cardiolipin biosynthesis occurs mainly in the mitochondria, but there also exists an alternative synthesis route for CDP-diacylglycerol that takes place in the endoplasmic reticulum. This second route may supplement this pathway. All membrane-localized enzymes are coloured dark green in the image. First, dihydroxyacetone phosphate (or glycerone phosphate) from glycolysis is used by the cytosolic enzyme glycerol-3-phosphate dehydrogenase [NAD(+)] to synthesize sn-glycerol 3-phosphate. Second, the mitochondrial outer membrane enzyme glycerol-3-phosphate acyltransferase esterifies an acyl-group to the sn-1 position of sn-glycerol 3-phosphate to form 1-acyl-sn-glycerol 3-phosphate (lysophosphatidic acid or LPA). Third, the enzyme 1-acyl-sn-glycerol-3-phosphate acyltransferase converts LPA into phosphatidic acid (PA or 1,2-diacyl-sn-glycerol 3-phosphate) by esterifying an acyl-group to the sn-2 position of the glycerol backbone. PA is then transferred to the inner mitochondrial membrane to continue cardiolipin synthesis. Fourth, magnesium-dependent phosphatidate cytidylyltransferase catalyzes the conversion of PA into CDP-diacylglycerol. Fifth, CDP-diacylglycerol--glycerol-3-phosphate 3-phosphatidyltransferase synthesizes phosphatidylglycerophosphate (PGP). Sixth, phosphatidylglycerophosphatase and protein-tyrosine phosphatase dephosphorylates PGP to form phosphatidylglycerol (PG). Last, cardiolipin synthase catalyzes the synthesis of cardiolipin by transferring a phosphatidyl group from a second CDP-diacylglycerol to PG. It requires a divalent metal cation cofactor.

Steps:
1. NADH + Dihydroxyacetone phosphate + Hydrogen Ion => NAD + Glycerol 3-phosphate; catalyst: Glycerol-3-phosphate dehydrogenase [NAD(+)], cytoplasmic (GPD1)
2. Palmityl-CoA + Glycerol 3-phosphate => Coenzyme A + LPA(16:0/0:0); catalyst: Glycerol-3-phosphate acyltransferase 1, mitochondrial (GPAM)
3. Oleoyl-CoA + LPA(16:0/0:0) => Coenzyme A + PA(16:0/18:1(9Z)); catalyst: 1-acyl-sn-glycerol-3-phosphate acyltransferase epsilon (AGPAT5)
4. PA(16:0/18:1(9Z)) + Cytidine triphosphate => CDP-DG(16:0/18:1(9Z)) + Pyrophosphate; catalyst: Phosphatidate cytidylyltransferase 2 (CDS2); EC 2.7.7.41
5. CDP-DG(16:0/18:1(9Z)) + Glycerol 3-phosphate => Cytidine monophosphate + PGP(16:0/18:1(9Z)); catalyst: CDP-diacylglycerol--glycerol-3-phosphate 3-phosphatidyltransferase, mitochondrial (PGS1); EC 2.7.8.5
6. Water + PGP(16:0/18:1(9Z)) => PG(16:0/18:1(9Z)) + Phosphate; catalyst: Phosphatidylglycerophosphatase and protein-tyrosine phosphatase 1 (PTPMT1)
7. CDP-DG(22:5(7Z,10Z,13Z,16Z,19Z)/18:1(11Z)) + PG(16:0/18:1(9Z)) => Cytidine monophosphate + CL(16:0/18:1(9Z)/22:5(7Z,10Z,13Z,16Z,19Z)/18:1(11Z)); catalyst: Cardiolipin synthase (CRLS1)

Linked pathways:
Glycolysis via Dihydroxyacetone phosphate

Proteins:
Phosphatidate cytidylyltransferase 2 (CDS2, O95674); Cardiolipin synthase (CRLS1, Q9UJA2); CDP-diacylglycerol--glycerol-3-phosphate 3-phosphatidyltransferase, mitochondrial (PGS1, Q32NB8); Glycerol-3-phosphate acyltransferase 1, mitochondrial (GPAM, Q9HCL2); Glycerol-3-phosphate dehydrogenase [NAD(+)], cytoplasmic (GPD1, P21695); Phosphatidylglycerophosphatase and protein-tyrosine phosphatase 1 (PTPMT1, Q8WUK0); 1-acyl-sn-glycerol-3-phosphate acyltransferase epsilon (AGPAT5, Q9NUQ2)

Metabolites:
CDP-DG(16:0/18:1(9Z)); CDP-DG(22:5(7Z,10Z,13Z,16Z,19Z)/18:1(11Z)); CL(16:0/18:1(9Z)/22:5(7Z,10Z,13Z,16Z,19Z)/18:1(11Z)); Coenzyme A; Cytidine monophosphate; Cytidine triphosphate; Dihydroxyacetone phosphate; Glycerol 3-phosphate; Hydrogen Ion; LPA(16:0/0:0); NAD; NADH; Oleoyl-CoA; PA(16:0/18:1(9Z)); PG(16:0/18:1(9Z)); PGP(16:0/18:1(9Z)); Palmityl-CoA; Phosphate; Pyrophosphate; Water

References:
PMID 16678169, PMID 21173190, PMID 22409430, PMID 18238778, PMID 16460752, PMID 24549054, PMID 7772607, PMID 14702039, PMID 17974005